Pyridoxin (Vitamin B6) Biosynthesis in Paraburkholderia xenovorans LB400
Subsystem of Burkholderia xenovorans LB400 SEED model (ModelSEED/ProjectNotebooks), a genome-scale metabolic model of Paraburkholderia xenovorans LB400. It holds 9 reactions and 7 genes.

reaction | equation | compartment | EC | gene rule | PMID
rxn00124: ATP:pyridoxal 5'-phosphotransferase | ATP + Pyridoxal <-> ADP + Pyridoxal phosphate | cytosol | 2.7.1.35 | peg.7704 | -
rxn01331: D-erythrose 4-phosphate:NAD+ oxidoreductase | H2O + NAD + D-Erythrose4-phosphate <-> NADH + 2 H+ + 4-Phosphoerythronate | cytosol | 1.2.1.72 | peg.5304 | -
rxn01807: ATP:pyridoxal 5'-phosphotransferase | ATP + PM <-> ADP + Pyridoxamine phosphate | cytosol | 2.7.1.35 | peg.7704 | -
rxn00208: Pyridoxamine-5'-phosphate:oxygen oxidoreductase (deaminating) | H2O + O2 + Pyridoxamine phosphate -> NH3 + Pyridoxal phosphate + H2O2 | cytosol | 1.4.3.5 | peg.5121 | -
rxn01396: ATP:pyridoxal 5'-phosphotransferase | ATP + Pyridoxol <-> ADP + Pyridoxine phosphate | cytosol | 2.7.1.35 | peg.7704 | -
rxn00209: Pyridoxine 5-phosphate:oxygen oxidoreductase (deaminating) | O2 + Pyridoxine phosphate -> Pyridoxal phosphate + H2O2 | cytosol | 1.4.3.5 | peg.5121 | -
rxn03445: O-Phospho-4-hydroxy-L-threonine:2-oxoglutarate aminotransferase | 2-Oxoglutarate + 4-(Phosphonooxy)-threonine <-> L-Glutamate + 2-Oxo-3-hydroxy-4-phosphobutanoate | cytosol | 2.6.1.52 | peg.4893 | -
rxn04070: pyridoxine 5'-phosphate synthase | 1-deoxy-D-xylulose5-phosphate + 3-Amino-2-oxopropyl phosphate -> 2 H2O + Phosphate + 2 H+ + Pyridoxine phosphate | cytosol | 2.6.99.2 | peg.2898 | -
rxn03951: NAD-dependent threonine 4-phosphate dehydrogenase | NAD + 4-(Phosphonooxy)-threonine <-> NADH + H+ + 2-Amino-3-oxo-4-phosphonooxybutyrate | cytosol | 1.1.1.262 | (peg.2720) or (peg.7392) | -

Genes: peg.7704, peg.5304, peg.5121, peg.4893, peg.2898, peg.2720, peg.7392